# Metabolic pathways - Stenotrophomonas sp. 169 (part 4 of 7)
KEGG pathway steq01100
Organism: Stenotrophomonas sp. 169 (Prokaryotes > Bacteria > other Gammaproteobacteria > Stenotrophomonas)
Genes are placed on KEGG's reference pathway by orthology. The organism may not use every step.
Only part of this genome's gene assignments is listed here.

[Reductive pentose phosphate cycle (Calvin cycle) (module M00165, partly present)]
Step 11: Sedoheptulose 7-phosphate + D-Glyceraldehyde 3-phosphate <=> D-Ribose 5-phosphate + D-Xylulose 5-phosphate. Reaction R01641 (tkt), as in step 6 of module M00004.
Step 12: D-Ribose 5-phosphate <=> D-Ribulose 5-phosphate. Reaction R01056 (rpiA), as in step 5 of module M00004.
Step 13: From the product of step 11: D-Xylulose 5-phosphate <=> D-Ribulose 5-phosphate. Reaction R01529 (ICJ04_16595), as in step 4 of module M00004.
Step 14: D-Ribulose 5-phosphate <=> D-Ribulose 1,5-bisphosphate. Reaction R01523.

[KDO2-lipid A biosynthesis, Raetz pathway, LpxL-LpxM type (module M00060, partly present)]
Step 1: UDP-N-acetyl-alpha-D-glucosamine <=> UDP-3-O-(3-hydroxytetradecanoyl)-N-acetylglucosamine. (3R)-3-Hydroxytetradecanoyl-[acyl-carrier protein] + UDP-N-acetyl-alpha-D-glucosamine <=> Acyl-carrier protein + UDP-3-O-(3-hydroxytetradecanoyl)-N-acetylglucosamine (R04567, EC 2.3.1.129). Catalysed by UDP-N-acetylglucosamine acyltransferase: lpxA (ICJ04_12640).
Step 2: UDP-3-O-(3-hydroxytetradecanoyl)-N-acetylglucosamine <=> UDP-3-O-(3-hydroxytetradecanoyl)-D-glucosamine. UDP-3-O-(3-hydroxytetradecanoyl)-N-acetylglucosamine + H2O <=> UDP-3-O-(3-hydroxytetradecanoyl)-D-glucosamine + Acetate (R04587, EC 3.5.1.108). Catalysed by UDP-3-O-[3-hydroxymyristoyl] N-acetylglucosamine deacetylase: ICJ04_03000.
Step 3: UDP-3-O-(3-hydroxytetradecanoyl)-D-glucosamine <=> UDP-2,3-bis(3-hydroxytetradecanoyl)glucosamine. UDP-3-O-(3-hydroxytetradecanoyl)-D-glucosamine + (3R)-3-Hydroxytetradecanoyl-[acyl-carrier protein] <=> UDP-2,3-bis(3-hydroxytetradecanoyl)glucosamine + Acyl-carrier protein (R04550, EC 2.3.1.191). Catalysed by UDP-3-O-[3-hydroxymyristoyl] glucosamine N-acyltransferase: lpxD (ICJ04_12630).
Step 4: UDP-2,3-bis(3-hydroxytetradecanoyl)glucosamine <=> Lipid X. UDP-2,3-bis(3-hydroxytetradecanoyl)glucosamine + H2O <=> UMP + Lipid X (R04549, EC 3.6.1.54). Catalysed by UDP-2,3-diacylglucosamine hydrolase: lpxH (ICJ04_14570).
Step 5: UDP-2,3-bis(3-hydroxytetradecanoyl)glucosamine + Lipid X <=> Lipid A disaccharide. UDP-2,3-bis(3-hydroxytetradecanoyl)glucosamine + Lipid X <=> UDP + Lipid A disaccharide (R04606, EC 2.4.1.182). Catalysed by lipid-A-disaccharide synthase: lpxB (ICJ04_12645).
Step 6: Lipid A disaccharide <=> 2,3,2'3'-Tetrakis(3-hydroxytetradecanoyl)-D-glucosaminyl-1,6-beta-D-glucosamine 1,4'-bisphosphate. ATP + Lipid A disaccharide <=> ADP + 2,3,2'3'-Tetrakis(3-hydroxytetradecanoyl)-D-glucosaminyl-1,6-beta-D-glucosamine 1,4'-bisphosphate (R04657, EC 2.7.1.130). Catalysed by tetraacyldisaccharide 4'-kinase: ICJ04_11960.
Step 7: 2,3,2'3'-Tetrakis(3-hydroxytetradecanoyl)-D-glucosaminyl-1,6-beta-D-glucosamine 1,4'-bisphosphate <=> 3-Deoxy-D-manno-octulosonyl-lipid IV(A). 2,3,2'3'-Tetrakis(3-hydroxytetradecanoyl)-D-glucosaminyl-1,6-beta-D-glucosamine 1,4'-bisphosphate + CMP-3-deoxy-D-manno-octulosonate <=> 3-Deoxy-D-manno-octulosonyl-lipid IV(A) + CMP (R04658, EC 2.4.99.12). Catalysed by 3-deoxy-D-manno-octulosonic-acid transferase: waaA (ICJ04_03805).
Step 8: 3-Deoxy-D-manno-octulosonyl-lipid IV(A) <=> KDO2-lipid IVA. 3-Deoxy-D-manno-octulosonyl-lipid IV(A) + CMP-3-deoxy-D-manno-octulosonate <=> KDO2-lipid IVA + CMP (R05074, EC 2.4.99.13). Catalysed by 3-deoxy-D-manno-octulosonic-acid transferase: waaA.
Step 9: KDO2-lipid IVA <=> Lauroyl-KDO2-lipid IV(A). Dodecanoyl-[acyl-carrier protein] + KDO2-lipid IVA <=> Lauroyl-KDO2-lipid IV(A) + Acyl-carrier protein (R05146, EC 2.3.1.241). Catalysed by Kdo2-lipid IVA lauroyltransferase/acyltransferase: ICJ04_03800, ICJ04_15780.
Step 10: Lauroyl-KDO2-lipid IV(A) <=> KDO2-lipid A. Reaction R05075.

[Methionine biosynthesis, aspartate => homoserine => methionine (module M00017, partly present)]
Step 1: L-Aspartate <=> 4-Phospho-L-aspartate. Reaction R00480 (thrA, ICJ04_04930), as in step 1 of module M00016.
Step 2: 4-Phospho-L-aspartate <=> L-Aspartate 4-semialdehyde. Reaction R02291 (ICJ04_06635), as in step 2 of module M00016.
Step 3: L-Aspartate 4-semialdehyde <=> L-Homoserine. Reaction R01773 (ICJ04_13120, thrA), as in step 3 of module M00018. Alternatively: Reaction R01775 (ICJ04_13120, thrA), as in step 3 of module M00018.
Step 4: L-Homoserine <=> O-Succinyl-L-homoserine. Succinyl-CoA + L-Homoserine <=> CoA + O-Succinyl-L-homoserine (R01777, EC 2.3.1.46). Catalysed by homoserine O-acetyltransferase/O-succinyltransferase: ICJ04_06605, ICJ04_13130.
Step 5: O-Succinyl-L-homoserine <=> L-Cystathionine. O-Succinyl-L-homoserine + L-Cysteine <=> L-Cystathionine + Succinate (R03260, EC 2.5.1.48). Catalysed by cystathionine gamma-synthase: ICJ04_13125.
Step 6: From the product of step 3: L-Homoserine <=> O-Phospho-L-homoserine. Reaction R01771 (ICJ04_10460), as in step 4 of module M00018.
Step 7: O-Phospho-L-homoserine <=> L-Cystathionine. Reaction R13363.
Step 8: L-Cystathionine <=> L-Homocysteine. Reaction R01286.
Step 9: L-Homocysteine <=> L-Methionine. 5-Methyltetrahydrofolate + L-Homocysteine <=> Tetrahydrofolate + L-Methionine (R00946, EC 2.1.1.13). Catalysed by 5-methyltetrahydrofolate--homocysteine methyltransferase: metH (ICJ04_07550), ICJ04_07555. Alternatively: 5-Methyltetrahydropteroyltri-L-glutamate + L-Homocysteine <=> Tetrahydropteroyltri-L-glutamate + L-Methionine (R04405, EC 2.1.1.14). Catalysed by 5-methyltetrahydropteroyltriglutamate--homocysteine methyltransferase: metE (ICJ04_01125).

[Reductive citrate cycle (Arnon-Buchanan cycle) (module M00173, partly present)]
Step 1: Acetyl-CoA <=> Pyruvate. Reaction R01196 or R10866.
Step 2: Pyruvate <=> Phosphoenolpyruvate. ATP + Pyruvate + H2O <=> AMP + Phosphoenolpyruvate + Orthophosphate (R00199, EC 2.7.9.2). Catalysed by pyruvate, water dikinase: ppsA (ICJ04_08365).
Step 3: Phosphoenolpyruvate <=> Oxaloacetate. Orthophosphate + Oxaloacetate <=> H2O + Phosphoenolpyruvate + CO2 (R00345, EC 4.1.1.31). Catalysed by phosphoenolpyruvate carboxylase: ppc (ICJ04_03065).
Step 4: Oxaloacetate <=> (S)-Malate. Reaction R00342 (ICJ04_14680), as in step 10 of module M00009.
Step 5: (S)-Malate <=> Fumarate. Reaction R01082 (ICJ04_07385, ICJ04_07490), as in step 9 of module M00009.
Step 6: Fumarate <=> Succinate. Reaction R02164 (ICJ04_11355, ICJ04_11350, sdhC, sdhD), as in step 8 of module M00009.
Step 7: Succinate <=> Succinyl-CoA. Reaction R00405 (sucD, sucC), as in step 7 of module M00009.
Step 8: Succinyl-CoA <=> 2-Oxoglutarate. Reaction R01197.
Step 9: 2-Oxoglutarate <=> Isocitrate. Reaction R00267 (ICJ04_16380), as in step 3 of module M00009.
Step 10: Isocitrate <=> cis-Aconitate. Reaction R01900 (acnB, acnA), as in step 2 of module M00009.
Step 11: cis-Aconitate <=> Citrate. Reaction R01325 (acnB, acnA), as in step 2 of module M00009.
Step 12: Citrate <=> (3S)-Citryl-CoA. Reaction R01322.
Step 13: (3S)-Citryl-CoA <=> Oxaloacetate + Acetyl-CoA. Reaction R00354.

[C5 isoprenoid biosynthesis, non-mevalonate pathway (module M00096, partly present)]
Step 1: D-Glyceraldehyde 3-phosphate + Pyruvate <=> 1-Deoxy-D-xylulose 5-phosphate. Pyruvate + D-Glyceraldehyde 3-phosphate <=> 1-Deoxy-D-xylulose 5-phosphate + CO2 (R05636, EC 2.2.1.7). Catalysed by 1-deoxy-D-xylulose-5-phosphate synthase: dxs (ICJ04_06925).
Step 2: 1-Deoxy-D-xylulose 5-phosphate <=> 2-C-Methyl-D-erythritol 4-phosphate. 2-C-Methyl-D-erythritol 4-phosphate + NADP+ <=> 1-Deoxy-D-xylulose 5-phosphate + NADPH + H+ (R05688, EC 1.1.1.267). Catalysed by 1-deoxy-D-xylulose-5-phosphate reductoisomerase: ICJ04_12610.
Step 3: 2-C-Methyl-D-erythritol 4-phosphate <=> 4-(Cytidine 5'-diphospho)-2-C-methyl-D-erythritol. 2-C-Methyl-D-erythritol 4-phosphate + CTP <=> 4-(Cytidine 5'-diphospho)-2-C-methyl-D-erythritol + Diphosphate (R05633, EC 2.7.7.60). Catalysed by 2-C-methyl-D-erythritol 4-phosphate cytidylyltransferase: ICJ04_11730.
Step 4: 4-(Cytidine 5'-diphospho)-2-C-methyl-D-erythritol <=> 2-Phospho-4-(cytidine 5'-diphospho)-2-C-methyl-D-erythritol. 4-(Cytidine 5'-diphospho)-2-C-methyl-D-erythritol + ATP <=> 2-Phospho-4-(cytidine 5'-diphospho)-2-C-methyl-D-erythritol + ADP (R05634, EC 2.7.1.148). Catalysed by 4-diphosphocytidyl-2-C-methyl-D-erythritol kinase: ispE (ICJ04_14975).
Step 5: 2-Phospho-4-(cytidine 5'-diphospho)-2-C-methyl-D-erythritol <=> 2-C-Methyl-D-erythritol 2,4-cyclodiphosphate. 2-Phospho-4-(cytidine 5'-diphospho)-2-C-methyl-D-erythritol <=> 2-C-Methyl-D-erythritol 2,4-cyclodiphosphate + CMP (R05637, EC 4.6.1.12). Catalysed by 2-C-methyl-D-erythritol 2,4-cyclodiphosphate synthase: ispF (ICJ04_11725).
Step 6: 2-C-Methyl-D-erythritol 2,4-cyclodiphosphate <=> 1-Hydroxy-2-methyl-2-butenyl 4-diphosphate. 2-C-Methyl-D-erythritol 2,4-cyclodiphosphate + 2 Reduced ferredoxin <=> 1-Hydroxy-2-methyl-2-butenyl 4-diphosphate + H2O + 2 Oxidized ferredoxin (R08689, EC 1.17.7.1). Catalysed by (E)-4-hydroxy-3-methylbut-2-enyl-diphosphate synthase: ispG (ICJ04_11415). Alternatively: 1-Hydroxy-2-methyl-2-butenyl 4-diphosphate + H2O + Oxidized flavodoxin <=> 2-C-Methyl-D-erythritol 2,4-cyclodiphosphate + Reduced flavodoxin (R10859, EC 1.17.7.3). Catalysed by (E)-4-hydroxy-3-methylbut-2-enyl-diphosphate synthase: ispG.
Step 7: 1-Hydroxy-2-methyl-2-butenyl 4-diphosphate <=> Isopentenyl diphosphate. 1-Hydroxy-2-methyl-2-butenyl 4-diphosphate + 2 Reduced ferredoxin + 2 H+ <=> Isopentenyl diphosphate + 2 Oxidized ferredoxin + H2O (R05884, EC 1.17.7.4). Catalysed by 4-hydroxy-3-methylbut-2-en-1-yl diphosphate reductase: ispH (ICJ04_05350).
Step 8: Isopentenyl diphosphate <=> Dimethylallyl diphosphate. Reaction R01123.

[Pimeloyl-ACP biosynthesis, BioC-BioH pathway, malonyl-ACP => pimeloyl-ACP (module M00572, partly present)]
Step 1: Malonyl-[acyl-carrier protein] <=> Malonyl-[acp] methyl ester. S-Adenosyl-L-methionine + Malonyl-[acyl-carrier protein] <=> S-Adenosyl-L-homocysteine + Malonyl-[acp] methyl ester (R09543, EC 2.1.1.197). Catalysed by malonyl-CoA O-methyltransferase: bioC (ICJ04_16980).
Step 2: Malonyl-[acp] methyl ester <=> 3-Ketoglutaryl-[acp] methyl ester. Malonyl-[acp] methyl ester + Malonyl-[acyl-carrier protein] <=> 3-Ketoglutaryl-[acp] methyl ester + CO2 + Acyl-carrier protein (R10115, EC 2.3.1.179, 2.3.1.41). Catalysed by 3-oxoacyl-[acyl-carrier-protein] synthase I: fabB, ICJ04_17330; 3-oxoacyl-[acyl-carrier-protein] synthase II: fabF, ICJ04_17315.
Step 3: 3-Ketoglutaryl-[acp] methyl ester <=> 3-Hydroxyglutaryl-[acp] methyl ester. 3-Ketoglutaryl-[acp] methyl ester + NADPH + H+ <=> 3-Hydroxyglutaryl-[acp] methyl ester + NADP+ (R10116, EC 1.1.1.100). Catalysed by 3-oxoacyl-[acyl-carrier protein] reductase: ICJ04_10255, ICJ04_13265, fabG, ICJ04_16975.
Step 4: 3-Hydroxyglutaryl-[acp] methyl ester <=> Enoylglutaryl-[acp] methyl ester. 3-Hydroxyglutaryl-[acp] methyl ester <=> Enoylglutaryl-[acp] methyl ester + H2O (R10117, EC 4.2.1.59). Catalysed by 3-hydroxyacyl-[acyl-carrier-protein] dehydratase: fabZ.
Step 5: Enoylglutaryl-[acp] methyl ester <=> Glutaryl-[acp] methyl ester. Reaction R10118.
Step 6: Glutaryl-[acp] methyl ester <=> 3-Ketopimeloyl-[acp] methyl ester. Glutaryl-[acp] methyl ester + Malonyl-[acyl-carrier protein] <=> 3-Ketopimeloyl-[acp] methyl ester + CO2 + Acyl-carrier protein (R10119, EC 2.3.1.179, 2.3.1.41). Catalysed by 3-oxoacyl-[acyl-carrier-protein] synthase I: fabB, ICJ04_17330; 3-oxoacyl-[acyl-carrier-protein] synthase II: fabF, ICJ04_17315.
Step 7: 3-Ketopimeloyl-[acp] methyl ester <=> 3-Hydroxypimeloyl-[acp] methyl ester. 3-Ketopimeloyl-[acp] methyl ester + NADPH + H+ <=> 3-Hydroxypimeloyl-[acp] methyl ester + NADP+ (R10120, EC 1.1.1.100). Catalysed by 3-oxoacyl-[acyl-carrier protein] reductase: ICJ04_10255, ICJ04_13265, fabG, ICJ04_16975.
Step 8: 3-Hydroxypimeloyl-[acp] methyl ester <=> Enoylpimeloyl-[acp] methyl ester. 3-Hydroxypimeloyl-[acp] methyl ester <=> Enoylpimeloyl-[acp] methyl ester + H2O (R10121, EC 4.2.1.59). Catalysed by 3-hydroxyacyl-[acyl-carrier-protein] dehydratase: fabZ.
Step 9: Enoylpimeloyl-[acp] methyl ester <=> Pimeloyl-[acyl-carrier protein] methyl ester. Reaction R10122.
Step 10: Pimeloyl-[acyl-carrier protein] methyl ester <=> Pimeloyl-[acyl-carrier protein]. Pimeloyl-[acyl-carrier protein] methyl ester + H2O <=> Pimeloyl-[acyl-carrier protein] + Methanol (R09725, EC 3.1.1.85). Catalysed by pimeloyl-[acyl-carrier protein] methyl ester esterase: bioH (ICJ04_16970).

[NAD biosynthesis, tryptophan => quinolinate => NAD (module M00912, partly present)]
Step 1: L-Tryptophan <=> L-Formylkynurenine. L-Tryptophan + Oxygen <=> L-Formylkynurenine (R00678, EC 1.13.11.11). Catalysed by tryptophan 2,3-dioxygenase: ICJ04_16695.
Step 2: L-Formylkynurenine <=> L-Kynurenine. Reaction R01959.
Step 3: L-Kynurenine <=> 3-Hydroxy-L-kynurenine. L-Kynurenine + Oxygen + NADPH + H+ <=> 3-Hydroxy-L-kynurenine + NADP+ + H2O (R01960, EC 1.14.13.9). Catalysed by kynurenine 3-monooxygenase: ICJ04_07630.
Step 4: 3-Hydroxy-L-kynurenine <=> 3-Hydroxyanthranilate. 3-Hydroxy-L-kynurenine + H2O <=> 3-Hydroxyanthranilate + L-Alanine (R02668, EC 3.7.1.3). Catalysed by kynureninase: kynU (ICJ04_07635).
Step 5: 3-Hydroxyanthranilate <=> 2-Amino-3-carboxymuconate semialdehyde. 3-Hydroxyanthranilate + Oxygen <=> 2-Amino-3-carboxymuconate semialdehyde (R02665, EC 1.13.11.6). Catalysed by 3-hydroxyanthranilate 3,4-dioxygenase: ICJ04_07645.
Step 6: 2-Amino-3-carboxymuconate semialdehyde <=> Quinolinate. Quinolinate + H2O <=> 2-Amino-3-carboxymuconate semialdehyde (R04293). Non-enzymatic.
Step 7: Quinolinate <=> Nicotinate D-ribonucleotide. Nicotinate D-ribonucleotide + Diphosphate + CO2 <=> Quinolinate + 5-Phospho-alpha-D-ribose 1-diphosphate (R03348, EC 2.4.2.19). Catalysed by nicotinate-nucleotide pyrophosphorylase (carboxylating): nadC (ICJ04_12090).
Step 8: Nicotinate D-ribonucleotide <=> Deamino-NAD+. ATP + Nicotinate D-ribonucleotide <=> Diphosphate + Deamino-NAD+ (R03005, EC 2.7.7.18). Catalysed by nicotinate-nucleotide adenylyltransferase: nadD (ICJ04_06150).
Step 9: Deamino-NAD+ <=> NAD+. ATP + Deamino-NAD+ + L-Glutamine + H2O <=> AMP + Diphosphate + NAD+ + L-Glutamate (R00257, EC 6.3.5.1). Catalysed by NAD+ synthase (glutamine-hydrolysing): ICJ04_13705.

[De novo pyrimidine biosynthesis, glutamine (+ PRPP) => UMP (module M00051, partly present)]
Step 1: L-Glutamine <=> Carbamoyl phosphate. 2 ATP + L-Glutamine + HCO3- + H2O <=> 2 ADP + Orthophosphate + L-Glutamate + Carbamoyl phosphate (R00575, EC 6.3.5.5). Catalysed by carbamoyl-phosphate synthase large subunit: carB (ICJ04_10235); carbamoyl-phosphate synthase small subunit: carA (ICJ04_10245).
Step 2: Carbamoyl phosphate <=> N-Carbamoyl-L-aspartate. Carbamoyl phosphate + L-Aspartate <=> Orthophosphate + N-Carbamoyl-L-aspartate (R01397, EC 2.1.3.2). Catalysed by aspartate carbamoyltransferase catalytic subunit: ICJ04_04600.
Step 3: N-Carbamoyl-L-aspartate <=> (S)-Dihydroorotate. (S)-Dihydroorotate + H2O <=> N-Carbamoyl-L-aspartate (R01993, EC 3.5.2.3). Catalysed by dihydroorotase: ICJ04_07130.
Step 4: (S)-Dihydroorotate <=> Orotate. (S)-Dihydroorotate + Quinone <=> Orotate + Hydroquinone (R01868, EC 1.3.5.2). Catalysed by dihydroorotate dehydrogenase: ICJ04_10660.
Step 5: Orotate + 5-Phospho-alpha-D-ribose 1-diphosphate <=> Orotidine 5'-phosphate. Orotidine 5'-phosphate + Diphosphate <=> Orotate + 5-Phospho-alpha-D-ribose 1-diphosphate (R01870, EC 2.4.2.10). Catalysed by orotate phosphoribosyltransferase: pyrE (ICJ04_01590).
Step 6: Orotidine 5'-phosphate <=> UMP. Orotidine 5'-phosphate <=> UMP + CO2 (R00965, EC 4.1.1.23). Catalysed by orotidine-5'-phosphate decarboxylase: pyrF (ICJ04_00340).

[Thiamine biosynthesis, prokaryotes, AIR (+ DXP/tyrosine) => TMP/TPP (module M00127, partly present)]
Step 1: Sulfur-carrier protein <=> Adenylyl-[sulfur-carrier protein]. Reaction R07459.
Step 2: Adenylyl-[sulfur-carrier protein] <=> Thiocarboxy-[sulfur-carrier protein]. Reaction R07461.
Step 3: New starting compound: L-Tyrosine <=> Iminoglycine. Reaction R10246.
Step 4: 1-Deoxy-D-xylulose 5-phosphate + Iminoglycine + Thiocarboxy-[sulfur-carrier protein] <=> 2-[(2R,5Z)-2-Carboxy-4-methylthiazol-5(2H)-ylidene]ethyl phosphate. 1-Deoxy-D-xylulose 5-phosphate + Iminoglycine + Thiocarboxy-[sulfur-carrier protein] <=> 2-[(2R,5Z)-2-Carboxy-4-methylthiazol-5(2H)-ylidene]ethyl phosphate + Sulfur-carrier protein + 2 H2O (R10247, EC 2.8.1.10). Catalysed by thiazole synthase: ICJ04_04485.
Step 5: 2-[(2R,5Z)-2-Carboxy-4-methylthiazol-5(2H)-ylidene]ethyl phosphate <=> 2-(2-Carboxy-4-methylthiazol-5-yl)ethyl phosphate. Reaction R09977.
Step 6: New starting compound: Aminoimidazole ribotide <=> 4-Amino-2-methyl-5-(phosphooxymethyl)pyrimidine. Aminoimidazole ribotide + S-Adenosyl-L-methionine <=> 4-Amino-2-methyl-5-(phosphooxymethyl)pyrimidine + 5'-Deoxyadenosine + L-Methionine + Formate + CO (R03472, EC 4.1.99.17). Catalysed by phosphomethylpyrimidine synthase: thiC (ICJ04_03915).
Step 7: 4-Amino-2-methyl-5-(phosphooxymethyl)pyrimidine <=> 4-Amino-5-hydroxymethyl-2-methylpyrimidine diphosphate. ATP + 4-Amino-2-methyl-5-(phosphooxymethyl)pyrimidine <=> ADP + 4-Amino-5-hydroxymethyl-2-methylpyrimidine diphosphate (R04509, EC 2.7.4.7). Catalysed by hydroxymethylpyrimidine/phosphomethylpyrimidine kinase: thiD (ICJ04_11520).
Step 8: 4-Amino-5-hydroxymethyl-2-methylpyrimidine diphosphate + 2-(2-Carboxy-4-methylthiazol-5-yl)ethyl phosphate <=> Thiamin monophosphate. 4-Amino-5-hydroxymethyl-2-methylpyrimidine diphosphate + 2-(2-Carboxy-4-methylthiazol-5-yl)ethyl phosphate <=> Thiamin monophosphate + Diphosphate + CO2 (R10712, EC 2.5.1.3). Catalysed by thiamine-phosphate pyrophosphorylase: ICJ04_04050.
Step 9: Thiamin monophosphate <=> Thiamin diphosphate. ATP + Thiamin monophosphate <=> ADP + Thiamin diphosphate (R00617, EC 2.7.4.16). Catalysed by thiamine-monophosphate kinase: thiL (ICJ04_02875).

[Ubiquinone biosynthesis, prokaryotes, chorismate (+ polyprenyl-PP) => ubiquinol (module M00117, partly present)]
Step 1: Chorismate <=> 4-Hydroxybenzoate. Reaction R01302.
Step 2: 4-Hydroxybenzoate + all-trans-Polyprenyl diphosphate <=> 4-Hydroxy-3-polyprenylbenzoate. all-trans-Polyprenyl diphosphate + 4-Hydroxybenzoate <=> 4-Hydroxy-3-polyprenylbenzoate + Diphosphate (R05000, EC 2.5.1.39). Catalysed by 4-hydroxybenzoate polyprenyltransferase: ubiA (ICJ04_16925).
Step 3: 4-Hydroxy-3-polyprenylbenzoate <=> 2-Polyprenylphenol. Reaction R04985.
Step 4: 2-Polyprenylphenol <=> 2-Polyprenyl-6-hydroxyphenol. Reaction R08768.
Step 5: 2-Polyprenyl-6-hydroxyphenol <=> 2-Polyprenyl-6-methoxyphenol. 2-Polyprenyl-6-hydroxyphenol + S-Adenosyl-L-methionine <=> 2-Polyprenyl-6-methoxyphenol + S-Adenosyl-L-homocysteine (R08769, EC 2.1.1.222). Catalysed by 2-polyprenyl-6-hydroxyphenyl methylase / 3-demethylubiquinone-9 3-methyltransferase: ubiG (ICJ04_07110).
Step 6: 2-Polyprenyl-6-methoxyphenol <=> 2-Methoxy-6-all-trans-polyprenyl-1,4-benzoquinol. Reaction R12658.
Step 7: 2-Methoxy-6-all-trans-polyprenyl-1,4-benzoquinol <=> 5-Methoxy-2-methyl-3-(all-trans-polyprenyl)benzene-1,4-diol. S-Adenosyl-L-methionine + 2-Methoxy-6-all-trans-polyprenyl-1,4-benzoquinol <=> S-Adenosyl-L-homocysteine + 5-Methoxy-2-methyl-3-(all-trans-polyprenyl)benzene-1,4-diol (R09737, EC 2.1.1.201). Catalysed by demethylmenaquinone methyltransferase / 2-methoxy-6-polyprenyl-1,4-benzoquinol methylase: ubiE (ICJ04_03315).
Step 8: 5-Methoxy-2-methyl-3-(all-trans-polyprenyl)benzene-1,4-diol <=> 3-Demethylubiquinol. 5-Methoxy-2-methyl-3-(all-trans-polyprenyl)benzene-1,4-diol + Reduced acceptor + Oxygen <=> 3-Demethylubiquinol + Acceptor + H2O (R12067, EC 1.14.99.60). Catalysed by 3-demethoxyubiquinol 3-hydroxylase: ICJ04_15255; 3-demethoxyubiquinol 3-hydroxylase: coq7 (ICJ04_16520).
Step 9: 3-Demethylubiquinol <=> Ubiquinol. S-Adenosyl-L-methionine + 3-Demethylubiquinol <=> S-Adenosyl-L-homocysteine + Ubiquinol (R12657, EC 2.1.1.64). Catalysed by 2-polyprenyl-6-hydroxyphenyl methylase / 3-demethylubiquinone-9 3-methyltransferase: ubiG.

[Pyridoxal phosphate biosynthesis, erythrose-4P => pyridoxal-P (module M00124, partly present)]
Step 1: D-Erythrose 4-phosphate <=> 4-Phospho-D-erythronate. Reaction R01825.
Step 2: 4-Phospho-D-erythronate <=> 2-Oxo-3-hydroxy-4-phosphobutanoate. Reaction R04210.
Step 3: 2-Oxo-3-hydroxy-4-phosphobutanoate <=> O-Phospho-4-hydroxy-L-threonine. O-Phospho-4-hydroxy-L-threonine + 2-Oxoglutarate <=> 2-Oxo-3-hydroxy-4-phosphobutanoate + L-Glutamate (R05085, EC 2.6.1.52). Catalysed by phosphoserine aminotransferase: serC (ICJ04_07915).
Step 4: O-Phospho-4-hydroxy-L-threonine <=> 2-Amino-3-oxo-4-phosphonooxybutyrate. O-Phospho-4-hydroxy-L-threonine + NAD+ <=> 2-Amino-3-oxo-4-phosphonooxybutyrate + NADH + H+ (R05681, EC 1.1.1.262). Catalysed by 4-hydroxythreonine-4-phosphate dehydrogenase: pdxA (ICJ04_15290).
Step 5: 2-Amino-3-oxo-4-phosphonooxybutyrate <=> 3-Amino-2-oxopropyl phosphate. 2-Amino-3-oxo-4-phosphonooxybutyrate <=> 3-Amino-2-oxopropyl phosphate + CO2 (R07406, EC 1.1.1.262). Catalysed by 4-hydroxythreonine-4-phosphate dehydrogenase: pdxA.
Step 6: 3-Amino-2-oxopropyl phosphate <=> Pyridoxine phosphate. 3-Amino-2-oxopropyl phosphate + 1-Deoxy-D-xylulose 5-phosphate <=> Pyridoxine phosphate + Orthophosphate + 2 H2O (R05838, EC 2.6.99.2). Catalysed by pyridoxine 5-phosphate synthase: ICJ04_00065.
Step 7: Pyridoxine phosphate <=> Pyridoxal phosphate. Pyridoxine phosphate + Oxygen <=> Hydrogen peroxide + Pyridoxal phosphate (R00278, EC 1.4.3.5). Catalysed by pyridoxamine 5'-phosphate oxidase: pdxH (ICJ04_13015).

[Trehalose biosynthesis, D-glucose-1P => trehalose (module M00565, partly present)]
Step 1: D-Glucose 1-phosphate <=> ADP-glucose. Reaction R00948.
Step 2: ADP-glucose <=> Amylose. ADP-glucose + Amylose <=> ADP + Amylose (R02421, EC 2.4.1.21). Catalysed by starch synthase: glgA (ICJ04_08880).
Step 3: Amylose <=> Starch (R02110, EC 2.4.1.18). Catalysed by 1,4-alpha-glucan branching enzyme: glgB (ICJ04_08885).
Step 4: Starch <=> Maltodextrin. Starch + n H2O <=> (n+1) Maltodextrin (R11261, EC 3.2.1.68). Catalysed by isoamylase: glgX (ICJ04_08910), glgX (ICJ04_09045).
Step 5: Maltodextrin <=> 1-alpha-D-[(1->4)-alpha-D-Glucosyl](n-1)-alpha-D-glucopyranoside (R01824, EC 5.4.99.15). Catalysed by (1->4)-alpha-D-glucan 1-alpha-D-glucosylmutase: treY (ICJ04_08900).
Step 6: 1-alpha-D-[(1->4)-alpha-D-Glucosyl](n-1)-alpha-D-glucopyranoside <=> alpha,alpha-Trehalose. 1-alpha-D-[(1->4)-alpha-D-Glucosyl](n-1)-alpha-D-glucopyranoside + H2O <=> alpha,alpha-Trehalose + Maltodextrin (R11256, EC 3.2.1.141). Catalysed by maltooligosyltrehalose trehalohydrolase: treZ (ICJ04_08890).

[Molybdenum cofactor biosynthesis, GTP => molybdenum cofactor (module M00880, partly present)]
Step 1: GTP <=> (8S)-3',8-Cyclo-7,8-dihydroguanosine 5'-triphosphate. GTP + S-Adenosyl-L-methionine + Reduced acceptor <=> (8S)-3',8-Cyclo-7,8-dihydroguanosine 5'-triphosphate + 5'-Deoxyadenosine + L-Methionine + Acceptor (R09394, EC 4.1.99.22). Catalysed by GTP 3',8-cyclase: moaA (ICJ04_08835).
Step 2: (8S)-3',8-Cyclo-7,8-dihydroguanosine 5'-triphosphate <=> Precursor Z. (8S)-3',8-Cyclo-7,8-dihydroguanosine 5'-triphosphate + H2O <=> Precursor Z + Diphosphate (R11372, EC 4.6.1.17). Catalysed by cyclic pyranopterin monophosphate synthase: ICJ04_08840.
Step 3: Precursor Z <=> Molybdopterin. Precursor Z + 2 Thiocarboxy-[sulfur-carrier protein] <=> Molybdopterin + 2 Sulfur-carrier protein (R09395, EC 2.8.1.12). Catalysed by molybdopterin synthase catalytic subunit: ICJ04_08855.
Step 4: Molybdopterin <=> Adenylated molybdopterin. Reaction R09726.
Step 5: Adenylated molybdopterin <=> Molybdoenzyme molybdenum cofactor. Adenylated molybdopterin + Molybdate <=> Molybdoenzyme molybdenum cofactor + AMP + H2O (R09735, EC 2.10.1.1). Catalysed by molybdopterin molybdotransferase: ICJ04_08845.

[C1-unit interconversion, prokaryotes (module M00140, partly present)]
Step 1: Tetrahydrofolate <=> 5,10-Methylenetetrahydrofolate. 5,10-Methylenetetrahydrofolate + Glycine + H2O <=> Tetrahydrofolate + L-Serine (R00945, EC 2.1.2.1). Catalysed by glycine hydroxymethyltransferase: ICJ04_02835.
Step 2: 5,10-Methylenetetrahydrofolate <=> 5,10-Methenyltetrahydrofolate. 5,10-Methylenetetrahydrofolate + NADP+ <=> 5,10-Methenyltetrahydrofolate + NADPH (R01220, EC 1.5.1.5). Catalysed by methylenetetrahydrofolate dehydrogenase (NADP+) / methenyltetrahydrofolate cyclohydrolase: folD (ICJ04_10730).
Step 3: 5,10-Methenyltetrahydrofolate <=> 10-Formyltetrahydrofolate. 5,10-Methenyltetrahydrofolate + H2O <=> 10-Formyltetrahydrofolate + H+ (R01655, EC 3.5.4.9). Catalysed by methylenetetrahydrofolate dehydrogenase (NADP+) / methenyltetrahydrofolate cyclohydrolase: folD.
Step 4: 10-Formyltetrahydrofolate <=> Tetrahydrofolate. Reaction R00943.

[Isoleucine biosynthesis, pyruvate => 2-oxobutanoate (module M00535, partly present)]
Step 1: Pyruvate <=> (R)-2-Methylmalate. Reaction R07399.
Step 2: (R)-2-Methylmalate <=> 2-Methylmaleate. (R)-2-Methylmalate <=> 2-Methylmaleate + H2O (R03896, EC 4.2.1.35). Catalysed by 3-isopropylmalate/(R)-2-methylmalate dehydratase large subunit: leuC; 3-isopropylmalate/(R)-2-methylmalate dehydratase small subunit: leuD.
Step 3: 2-Methylmaleate <=> D-erythro-3-Methylmalate. 2-Methylmaleate + H2O <=> D-erythro-3-Methylmalate (R03898, EC 4.2.1.35). Catalysed by 3-isopropylmalate/(R)-2-methylmalate dehydratase large subunit: leuC; 3-isopropylmalate/(R)-2-methylmalate dehydratase small subunit: leuD.
Step 4: D-erythro-3-Methylmalate <=> 2-Oxobutanoate. 2-Oxobutanoate + CO2 + NADH + H+ <=> D-erythro-3-Methylmalate + NAD+ (R00994, EC 1.1.1.85). Catalysed by 3-isopropylmalate dehydrogenase: leuB.

[Guanine ribonucleotide degradation, GMP => Urate (module M00959, partly present)]
Step 1: GMP <=> Guanosine. GMP + H2O <=> Guanosine + Orthophosphate (R01227, EC 3.1.3.5). Catalysed by 5'-nucleotidase: ICJ04_07605; 5'/3'-nucleotidase: surE.
Step 2: Guanosine <=> Guanine. Guanosine + Orthophosphate <=> Guanine + alpha-D-Ribose 1-phosphate (R02147, EC 2.4.2.1). Catalysed by purine-nucleoside/S-methyl-5'-thioadenosine phosphorylase / adenosine deaminase: pgeF.
Step 3: Guanine <=> Xanthine. Reaction R01676.
Step 4: Xanthine <=> Urate. Reaction R02103 (ICJ04_08965, ICJ04_08970, paoA), as in step 7 of module M00958.

[Thiamine salvage pathway, HMP/HET => TMP (module M00899, partly present)]
Step 1: 5-(2-Hydroxyethyl)-4-methylthiazole <=> 4-Methyl-5-(2-phosphooxyethyl)thiazole. Reaction R04448.
Step 2: New starting compound: 4-Amino-5-hydroxymethyl-2-methylpyrimidine <=> 4-Amino-2-methyl-5-(phosphooxymethyl)pyrimidine. ATP + 4-Amino-5-hydroxymethyl-2-methylpyrimidine <=> ADP + 4-Amino-2-methyl-5-(phosphooxymethyl)pyrimidine (R03471, EC 2.7.1.49). Catalysed by hydroxymethylpyrimidine/phosphomethylpyrimidine kinase: thiD.
Step 3: 4-Amino-2-methyl-5-(phosphooxymethyl)pyrimidine <=> 4-Amino-5-hydroxymethyl-2-methylpyrimidine diphosphate. Reaction R04509 (thiD), as in step 7 of module M00127.
Step 4: 4-Amino-5-hydroxymethyl-2-methylpyrimidine diphosphate + 4-Methyl-5-(2-phosphooxyethyl)thiazole <=> Thiamin monophosphate. 4-Amino-5-hydroxymethyl-2-methylpyrimidine diphosphate + 4-Methyl-5-(2-phosphooxyethyl)thiazole <=> Diphosphate + Thiamin monophosphate (R03223, EC 2.5.1.3). Catalysed by thiamine-phosphate pyrophosphorylase: ICJ04_04050.

[Serine biosynthesis, glycerate-3P => serine (module M00020, partly present)]
Step 1: 3-Phospho-D-glycerate <=> 3-Phosphonooxypyruvate. 3-Phospho-D-glycerate + NAD+ <=> 3-Phosphonooxypyruvate + NADH + H+ (R01513, EC 1.1.1.95). Catalysed by D-3-phosphoglycerate dehydrogenase / 2-oxoglutarate reductase: serA (ICJ04_10320).
Step 2: 3-Phosphonooxypyruvate <=> O-Phospho-L-serine. O-Phospho-L-serine + 2-Oxoglutarate <=> 3-Phosphonooxypyruvate + L-Glutamate (R04173, EC 2.6.1.52). Catalysed by phosphoserine aminotransferase: serC.
Step 3: O-Phospho-L-serine <=> L-Serine. Reaction R00582.

[C10-C20 isoprenoid biosynthesis, bacteria (module M00364, partly present)]
Step 1: Dimethylallyl diphosphate + Isopentenyl diphosphate <=> Geranyl diphosphate. Dimethylallyl diphosphate + Isopentenyl diphosphate <=> Diphosphate + Geranyl diphosphate (R01658, EC 2.5.1.1). Catalysed by farnesyl diphosphate synthase: ICJ04_06270.
Step 2: Geranyl diphosphate + Isopentenyl diphosphate <=> trans,trans-Farnesyl diphosphate. Geranyl diphosphate + Isopentenyl diphosphate <=> Diphosphate + trans,trans-Farnesyl diphosphate (R02003, EC 2.5.1.10). Catalysed by farnesyl diphosphate synthase: ICJ04_06270.
Step 3: trans,trans-Farnesyl diphosphate + Isopentenyl diphosphate <=> Geranylgeranyl diphosphate. Reaction R02061.

[UDP-GalNAcA biosynthesis, UDP-GlcNAc => UDP-GalNAcA (module M01036, partly present)]
Step 1: UDP-N-acetyl-alpha-D-glucosamine <=> UDP-N-acetyl-2-amino-2-deoxy-D-glucuronate. UDP-N-acetyl-alpha-D-glucosamine + 2 NAD+ + H2O <=> UDP-N-acetyl-2-amino-2-deoxy-D-glucuronate + 2 NADH + 2 H+ (R00421, EC 1.1.1.136). Catalysed by UDP-N-acetyl-D-glucosamine/UDP-N-acetyl-D-galactosamine dehydrogenase: ICJ04_11830.
Step 2: UDP-N-acetyl-2-amino-2-deoxy-D-glucuronate <=> UDP-N-acetyl-D-galactosaminuronic acid. Reaction R08706.
Step 3: From the substrate of step 1: UDP-N-acetyl-alpha-D-glucosamine <=> UDP-N-acetyl-D-galactosamine. Reaction R00418.
Step 4: UDP-N-acetyl-D-galactosamine <=> UDP-N-acetyl-D-galactosaminuronic acid. UDP-N-acetyl-D-galactosamine + 2 NAD+ + H2O <=> UDP-N-acetyl-D-galactosaminuronic acid + 2 NADH + 2 H+ (R06894, EC 1.1.1.-). Catalysed by UDP-N-acetyl-D-glucosamine/UDP-N-acetyl-D-galactosamine dehydrogenase: ICJ04_11830.

[Further reactions]
* 3-Oxopropanoate <=> 3-Hydroxypropanoate. 3-Hydroxypropanoate + NADP+ <=> 3-Oxopropanoate + NADPH + H+ (R09289, EC 1.1.1.-). Catalysed by 3-hydroxypropanoate dehydrogenase: ICJ04_01920.
* 3-Hydroxypropionyl-CoA <=> Propenoyl-CoA. 3-Hydroxypropionyl-CoA <=> Propenoyl-CoA + H2O (R03045, EC 4.2.1.17). Catalysed by 3-hydroxyacyl-CoA dehydrogenase / enoyl-CoA hydratase / 3-hydroxybutyryl-CoA epimerase: ICJ04_05805.
* Propenoyl-CoA <=> Propanoyl-CoA. Propanoyl-CoA + NADP+ <=> Propenoyl-CoA + NADPH + H+ (R00919, EC 1.3.1.-). Catalysed by acrylyl-CoA reductase (NADPH): ICJ04_12950, ICJ04_13865.
* 2-Hydroxymuconate <=> gamma-Oxalocrotonate (R03966, EC 5.3.2.6). Catalysed by 4-oxalocrotonate tautomerase: ICJ04_08100.
